Cardiolipin Biosynthesis CL(22:5(4Z,7Z,10Z,13Z,16Z)/22:6(4Z,7Z,10Z,13Z,16Z,19Z)/22:5(7Z,10Z,13Z,16Z,19Z)/18:1(9Z)) (SMP0072442, PW073458)

Organism: Mus musculus
Category: Metabolic

Description
Cardiolipin (CL) is an important component of the inner mitochondrial membrane where it constitutes about 20% of the total lipid composition. It is essential for the optimal function of numerous enzymes that are involved in mitochondrial energy metabolism (Wikipedia). Cardiolipin biosynthesis occurs mainly in the mitochondria, but there also exists an alternative synthesis route for CDP-diacylglycerol that takes place in the endoplasmic reticulum. This second route may supplement this pathway. All membrane-localized enzymes are coloured dark green in the image. First, dihydroxyacetone phosphate (or glycerone phosphate) from glycolysis is used by the cytosolic enzyme glycerol-3-phosphate dehydrogenase [NAD(+)] to synthesize sn-glycerol 3-phosphate. Second, the mitochondrial outer membrane enzyme glycerol-3-phosphate acyltransferase esterifies an acyl-group to the sn-1 position of sn-glycerol 3-phosphate to form 1-acyl-sn-glycerol 3-phosphate (lysophosphatidic acid or LPA). Third, the enzyme 1-acyl-sn-glycerol-3-phosphate acyltransferase converts LPA into phosphatidic acid (PA or 1,2-diacyl-sn-glycerol 3-phosphate) by esterifying an acyl-group to the sn-2 position of the glycerol backbone. PA is then transferred to the inner mitochondrial membrane to continue cardiolipin synthesis. Fourth, magnesium-dependent phosphatidate cytidylyltransferase catalyzes the conversion of PA into CDP-diacylglycerol. Fifth, CDP-diacylglycerol--glycerol-3-phosphate 3-phosphatidyltransferase synthesizes phosphatidylglycerophosphate (PGP). Sixth, phosphatidylglycerophosphatase and protein-tyrosine phosphatase dephosphorylates PGP to form phosphatidylglycerol (PG). Last, cardiolipin synthase catalyzes the synthesis of cardiolipin by transferring a phosphatidyl group from a second CDP-diacylglycerol to PG. It requires a divalent metal cation cofactor.

Proteins
Glycerol-3-phosphate acyltransferase 1, mitochondrial (Gpam, Q61586); Phosphatidylglycerophosphatase and protein-tyrosine phosphatase 1 (Ptpmt1, Q66GT5); CDP-diacylglycerol--glycerol-3-phosphate 3-phosphatidyltransferase, mitochondrial (Pgs1, Q8BHF7); Phosphatidate cytidylyltransferase 2 (Cds2, Q99L43); 1-acyl-sn-glycerol-3-phosphate acyltransferase epsilon (Agpat5, Q9D1E8); Cardiolipin synthase (CMP-forming) (Crls1, Q80ZM8); Glycerol-3-phosphate dehydrogenase [NAD(+)], cytoplasmic (Gpd1, P13707)

Metabolites
CDP-DG(22:5(4Z,7Z,10Z,13Z,16Z)/22:6(4Z,7Z,10Z,13Z,16Z,19Z)); CDP-DG(22:5(7Z,10Z,13Z,16Z,19Z)/18:1(9Z)); CL(22:5(4Z,7Z,10Z,13Z,16Z)/22:6(4Z,7Z,10Z,13Z,16Z,19Z)/22:5(7Z,10Z,13Z,16Z,19Z)/18:1(9Z)); Coenzyme A; Cytidine monophosphate; Cytidine triphosphate; Dihydroxyacetone phosphate; Docosahexaenoyl-CoA; Glycerol 3-phosphate; Hydrogen Ion; LPA(22:5(4Z,7Z,10Z,13Z,16Z)/0:0); NAD; NADH; Osbondoyl-CoA; PA(22:5(4Z,7Z,10Z,13Z,16Z)/22:6(4Z,7Z,10Z,13Z,16Z,19Z)); PG(22:5(4Z,7Z,10Z,13Z,16Z)/22:6(4Z,7Z,10Z,13Z,16Z,19Z)); PGP(22:5(4Z,7Z,10Z,13Z,16Z)/22:6(4Z,7Z,10Z,13Z,16Z,19Z)); Phosphate; Pyrophosphate; Water

Reactions and transport
1. NADH + Dihydroxyacetone phosphate + Hydrogen Ion => NAD + Glycerol 3-phosphate; catalysed by Glycerol-3-phosphate dehydrogenase [NAD(+)], cytoplasmic (Gpd1)
2. Osbondoyl-CoA + Glycerol 3-phosphate => Coenzyme A + LPA(22:5(4Z,7Z,10Z,13Z,16Z)/0:0); catalysed by Glycerol-3-phosphate acyltransferase 1, mitochondrial (Gpam)
3. Docosahexaenoyl-CoA + LPA(22:5(4Z,7Z,10Z,13Z,16Z)/0:0) => Coenzyme A + PA(22:5(4Z,7Z,10Z,13Z,16Z)/22:6(4Z,7Z,10Z,13Z,16Z,19Z)); catalysed by 1-acyl-sn-glycerol-3-phosphate acyltransferase epsilon (Agpat5)
4. Transport: PA(22:5(4Z,7Z,10Z,13Z,16Z)/22:6(4Z,7Z,10Z,13Z,16Z,19Z)) [Mitochondrial Outer Membrane] => PA(22:5(4Z,7Z,10Z,13Z,16Z)/22:6(4Z,7Z,10Z,13Z,16Z,19Z)) [Mitochondrial Inner Membrane]
5. Cytidine triphosphate + PA(22:5(4Z,7Z,10Z,13Z,16Z)/22:6(4Z,7Z,10Z,13Z,16Z,19Z)) => Pyrophosphate + CDP-DG(22:5(4Z,7Z,10Z,13Z,16Z)/22:6(4Z,7Z,10Z,13Z,16Z,19Z)); catalysed by Phosphatidate cytidylyltransferase 2 (Cds2); EC 2.7.7.41
6. CDP-DG(22:5(4Z,7Z,10Z,13Z,16Z)/22:6(4Z,7Z,10Z,13Z,16Z,19Z)) + Glycerol 3-phosphate => Cytidine monophosphate + PGP(22:5(4Z,7Z,10Z,13Z,16Z)/22:6(4Z,7Z,10Z,13Z,16Z,19Z)); catalysed by CDP-diacylglycerol--glycerol-3-phosphate 3-phosphatidyltransferase, mitochondrial (Pgs1); EC 2.7.8.5
7. Water + PGP(22:5(4Z,7Z,10Z,13Z,16Z)/22:6(4Z,7Z,10Z,13Z,16Z,19Z)) => PG(22:5(4Z,7Z,10Z,13Z,16Z)/22:6(4Z,7Z,10Z,13Z,16Z,19Z)) + Phosphate; catalysed by Phosphatidylglycerophosphatase and protein-tyrosine phosphatase 1 (Ptpmt1)
8. PG(22:5(4Z,7Z,10Z,13Z,16Z)/22:6(4Z,7Z,10Z,13Z,16Z,19Z)) + CDP-DG(22:5(7Z,10Z,13Z,16Z,19Z)/18:1(9Z)) => Cytidine monophosphate + CL(22:5(4Z,7Z,10Z,13Z,16Z)/22:6(4Z,7Z,10Z,13Z,16Z,19Z)/22:5(7Z,10Z,13Z,16Z,19Z)/18:1(9Z)); catalysed by Cardiolipin synthase (CMP-forming) (Crls1)

Linked pathways
Glycolysis via Dihydroxyacetone phosphate